Pseudomonas_A_stutzeri_MAG_01_testmultiplegenomes (TheMEMOLab/SalmonMicrobialGenomeAtlas_SMGA): Glycerophospholipid metabolism
Organism: an organism or community that the file does not name
6 reactions and 6 genes.
The model file names no subsystems; reactions are grouped by the subsystem or pathway that their identifiers have in BiGG, VMH, KEGG or MetaCyc, so a group may be only a fragment of its pathway.

1. sn Glycero 3 phosphocholine glycerophosphohydrolase, EC 3.1.4.2, 3.1.4.46
   H2O + Sn-Glycero-3-phosphocholine → H+ + Glycerol 3-phosphate + Choline  (cytosol)
   Genes: Pseudomonas_A_stutzeri_MAG_01__testmultiplegenomes.RAST.CDS.1981

2. sn Glycerol 3 phosphate NAD plus 2 oxidoreductase, EC 1.1.1.8, 1.1.1.94
   NAD+ + Glycerol 3-phosphate ⇌ H+ + NADH + Dihydroxyacetone phosphate  (cytosol)
   Genes: Pseudomonas_A_stutzeri_MAG_01__testmultiplegenomes.RAST.CDS.2201

3. sn Glycerol 3 phosphate NADP plus 2 oxidoreductase, EC 1.1.1.94
   NADP+ + Glycerol 3-phosphate ⇌ H+ + NADPH + Dihydroxyacetone phosphate  (cytosol)
   Genes: Pseudomonas_A_stutzeri_MAG_01__testmultiplegenomes.RAST.CDS.2201

4. sn Glycerol 3 phosphate acceptor 2 oxidoreductase, EC 1.1.5.3, 1.1.99.5
   H+ + FAD + Glycerol 3-phosphate ⇌ FADH2 + Dihydroxyacetone phosphate  (cytosol)
   Genes: Pseudomonas_A_stutzeri_MAG_01__testmultiplegenomes.RAST.CDS.3027 or Pseudomonas_A_stutzeri_MAG_01__testmultiplegenomes.RAST.CDS.4084

5. sn Glycero 3 phosphoethanolamine glycerophosphohydrolase, EC 3.1.4.2, 3.1.4.46
   H2O + Sn-Glycero-3-phosphoethanolamine → H+ + Ethanolamine + Glycerol 3-phosphate  (cytosol)
   Genes: Pseudomonas_A_stutzeri_MAG_01__testmultiplegenomes.RAST.CDS.1981

6. ethanolamine ammonia lyase acetaldehyde forming, EC 4.3.1.7
   Ethanolamine → Ammonium + Acetaldehyde  (cytosol)
   Genes: Pseudomonas_A_stutzeri_MAG_01__testmultiplegenomes.RAST.CDS.1804 or Pseudomonas_A_stutzeri_MAG_01__testmultiplegenomes.RAST.CDS.1802